iEZ475 (AndrasHartmann/OptPipe): Cysteine Metabolism
Organism: an organism or community that the file does not name
9 reactions and 9 genes.

1. cysI
   3 H2O + 3 NADP+ + Hydrogen sulfide ⇌ 5 H+ + 3 NADPH + Sulfite  (cytoplasm)
   Genes: cysI

2. cysND
   ATP C10H12N5O13P3 + H2O + GTP C10H12N5O14P3 + Sulfite ⇌ Phosphate + GDP C10H12N5O11P2 + Diphosphate + Adenosine 5'-phosphosulfate  (cytoplasm)
   Genes: cysND

3. cysH_1
   Reduced thioredoxin + Adenosine 5'-phosphosulfate → 2 H+ + AMP C10H12N5O7P + Oxidized thioredoxin + Sulfite  (cytoplasm)
   Genes: cysH_1

4. cysC
   ATP C10H12N5O13P3 + Adenosine 5'-phosphosulfate ⇌ H+ + ADP C10H12N5O10P2 + 3'-Phosphoadenylyl sulfate  (cytoplasm)
   Genes: cysC

5. cysH_2
   Reduced thioredoxin + 3'-Phosphoadenylyl sulfate → 2 H+ + Oxidized thioredoxin + Sulfite + Adenosine 3',5'-bisphosphate  (cytoplasm)
   Genes: cysH_2

6. unk_34
   H2O + Adenosine 3',5'-bisphosphate → Phosphate + AMP C10H12N5O7P  (cytoplasm)
   Genes: unk_34

7. cysE
   Acetyl-CoA + L-Serine → CoA + O-Acetyl-L-serine  (cytoplasm)
   Genes: cysE

8. cysKM
   Hydrogen sulfide + O-Acetyl-L-serine → H+ + Acetate + L-Cysteine  (cytoplasm)
   Genes: cysKM

9. ureA
   Urea CH4N2O → CO2 + 2 Ammonia  (cytoplasm)
   Genes: ureA

Genes: cysI, cysKM, cysE, cysND, cysH_1, cysC, cysH_2, unk_34, ureA